Cardiolipin Biosynthesis CL(i-12:0/14:0/i-21:0/i-21:0) (SMP0676142)

Organism: Rattus norvegicus
Category: Metabolite Pathway / Metabolic
Propagated by homology from SMP0231253

Description
Cardiolipin (CL) is an important component of the inner mitochondrial membrane where it constitutes about 20% of the total lipid composition. It is essential for the optimal function of numerous enzymes that are involved in mitochondrial energy metabolism (Wikipedia). Cardiolipin biosynthesis occurs mainly in the mitochondria, but there also exists an alternative synthesis route for CDP-diacylglycerol that takes place in the endoplasmic reticulum. This second route may supplement this pathway. All membrane-localized enzymes are coloured dark green in the image. First, dihydroxyacetone phosphate (or glycerone phosphate) from glycolysis is used by the cytosolic enzyme glycerol-3-phosphate dehydrogenase [NAD(+)] to synthesize sn-glycerol 3-phosphate. Second, the mitochondrial outer membrane enzyme glycerol-3-phosphate acyltransferase esterifies an acyl-group to the sn-1 position of sn-glycerol 3-phosphate to form 1-acyl-sn-glycerol 3-phosphate (lysophosphatidic acid or LPA). Third, the enzyme 1-acyl-sn-glycerol-3-phosphate acyltransferase converts LPA into phosphatidic acid (PA or 1,2-diacyl-sn-glycerol 3-phosphate) by esterifying an acyl-group to the sn-2 position of the glycerol backbone. PA is then transferred to the inner mitochondrial membrane to continue cardiolipin synthesis. Fourth, magnesium-dependent phosphatidate cytidylyltransferase catalyzes the conversion of PA into CDP-diacylglycerol. Fifth, CDP-diacylglycerol--glycerol-3-phosphate 3-phosphatidyltransferase synthesizes phosphatidylglycerophosphate (PGP). Sixth, phosphatidylglycerophosphatase and protein-tyrosine phosphatase dephosphorylates PGP to form phosphatidylglycerol (PG). Last, cardiolipin synthase catalyzes the synthesis of cardiolipin by transferring a phosphatidyl group from a second CDP-diacylglycerol to PG. It requires a divalent metal cation cofactor.

References
PMID 15057822, PMID 22673903, PMID 15489334, PMID 15632090